EMBL GEMs Gemmiger formicilis ATCC 27749, a genome-scale metabolic model of Gemmiger formicilis ATCC 27749: subsystems with one or two reactions
The model file names no subsystems; reactions are grouped by the subsystem or pathway that their identifiers have in BiGG, VMH, KEGG or MetaCyc, so a group may be only a fragment of its pathway.

- (R)-3-Hydroxydecanoyl-[acyl-carrier protein] + CoA <=> Acyl carrier protein + (R)-Hydroxydecanoyl-CoA in the cytosol. 3 Hydroxyacyl ACPCoA Transacylase, no gene assigned.
- 3-Oxodecanoyl-CoA + H+ + NADPH <=> NADP+ + (R)-Hydroxydecanoyl-CoA in the cytosol. 3R  3 Hydroxyacyl CoANADP oxidoreductase (EC 1.1.1.36), no gene assigned.
Subsystem: PHAs Metabolism

- Succinyl-CoA + 3-Oxoadipate => 3-Oxoadipyl-CoA + Succinate in the cytosol. 3-oxoadipate CoA-transferase (EC 2.8.3.6), no gene assigned.
Subsystem: Aromatic Compounds Degradation, B Ketoadipate pathway

- CoA + 3-Oxoadipyl-CoA => Acetyl-CoA + Succinyl-CoA in the cytosol. 3-oxoadipyl-CoA thiolase (EC 2.3.1.174), encoded by ACDE48_RS09545 [WP_078783192_1].
Subsystem: Benzoate degradation

- Crotonoyl-CoA + H+ + NADH => Butanoyl-CoA + NAD+ in the cytosol. Acyl-CoA dehydrogenase (butanoyl-CoA) (EC 1.3.99.2), encoded by WP_078783189.1.
- H+ + Trans-Hex-2-enoyl-CoA + NADH => Hexanoyl-CoA (n-C6:0CoA) + NAD+ in the cytosol. Acyl-CoA dehydrogenase (hexanoyl-CoA) (EC 1.3.1.44), encoded by WP_078783189.1.
Subsystem: Fatty Acid Degradation

- Acetyl phosphate + H2O => Acetate + H+ + Phosphate in the cytosol. Acylphosphatase (2) (EC 3.6.1.7), encoded by WP_078784349.1.
Subsystem: Pyruvate Met

- 5-amino-1-(5-phospho-D-ribosyl)imidazole + CO2 <=> 5-amino-1-(5-phospho-D-ribosyl)imidazole-4-carboxylate + H+ in the cytosol. Phosphoribosylaminoimidazole carboxylase (EC 4.1.1.21), encoded by WP_078784157.1.
Subsystem: IMP Biosynthesis

- D-Glyceraldehyde + H+ + NADPH => Glycerol + NADP+ in the cytosol. Alcohol dehydrogenase  glycerol  NADP (EC 1.1.1.72), encoded by WP_078783494.1.
Subsystem: Glycerolipid metabolism

- Phosphate + Cellobiose <=> D-Glucose 1-phosphate + D-Glucose in the cytosol. Cellobiose phosphorylase (EC 2.4.1.20), encoded by WP_078784756.1.
Subsystem: Cellulose Metabolism

- H2O + Choline sulfate => Choline + H+ + Sulfate in the cytosol. CHOLINE-SULFATASE-RXN (EC 3.1.6.6), encoded by ACDE48_RS02830 [WP_078785489_1].
Subsystem: Alternate Carbon and Nitrogen source, Amines and Polyamines Metabolism

- ATP + 9 CoA + 8 FAD + 8 H2O + 8 NAD+ + Octadecanoate (n-C18:0) => 9 Acetyl-CoA + AMP + 8 FADH2 + 8 H+ + 8 NADH + Diphosphate in the cytosol. Fatty acid oxidation (octadecanoate), no gene assigned.
- 3 H+ + Malonyl-CoA + 2 NADPH + Octadecanoate (n-C18:0) => CO2 + CoA + H2O + 2 NADP+ + Arachidic acid in the cytosol. FAS200, no gene assigned.
Subsystem: Fatty Acid Metabolism

- 3 H+ + Malonyl-[acyl-carrier protein] + 2 NADPH + Octadecanoyl-ACP (n-C18:0ACP) => Acyl carrier protein + CO2 + H2O + 2 NADP+ + Eicosanoyl-ACP (n-C20:0) in the cytosol. Fatty acid biosynthesis (n-C20:0), no gene assigned.
Subsystem: Fatty acid synthesis

- 3 H2O + Beta-1,3/1,4-glucan (Barley, n=4, Glc beta1->3,4 Glc) => 4 D-Glucose in the cytosol. Glucan hydrolysis by beta-1,4- and beta-1,3 glucosidase, encoded by WP_078783954.1 or WP_078784656.1 or WP_078784734.1.
- 5 H2O + Beta-1,3/1,4-glucan (Barley, n=6, Glc beta1->3,4 Glc) => 6 D-Glucose in the cytosol. Glucan hydrolysis by beta-1,4- and beta-1,3 glucosidase, encoded by WP_078783954.1 or WP_078784656.1 or WP_078784734.1.
Subsystem: Glucan Metabolism

- 4-Aminobutanoate [cytosol] + L-Glutamate [extracellular space] <=> L-Glutamate [cytosol] + 4-Aminobutanoate [extracellular space]. 4-aminobutyrate/glutamate antiport, no gene assigned.
- 3-hydroxycinnamic acid [extracellular space] + H+ [extracellular space] <=> 3-hydroxycinnamic acid [cytosol] + H+ [cytosol]. 3-hydroxycinnamic acid transport via proton symport, reversible, no gene assigned.
Subsystem: Putative Transporters

- 2 H+ + NADH + Hydroxylamine => H2O + NAD+ + Ammonium in the cytosol. Hydroxylamine reductase (EC 1.7.99.1), encoded by WP_078785057.1.
Subsystem: Nitrite metabolism

- Isocitrate + NAD+ <=> 2-Oxoglutarate + CO2 + NADH in the cytosol. Isocitrate dehydrogenase (NAD) (EC 1.1.1.41), encoded by WP_078783406.1.
Subsystem: Citrate cycle (TCA cycle)

- H+ [extracellular space] + Isocitrate [extracellular space] <=> H+ [cytosol] + Isocitrate [cytosol]. Isocitrate transport inout via proton symport, no gene assigned.
Subsystem: ICIT transport

- H2O + Laminaribiose => 2 D-Glucose in the cytosol. Laminaribiase, encoded by WP_078783954.1 or WP_078784734.1.
- 14 H2O + Laminarin (n=30 repeat units, beta -1,3 glc) => 15 Laminaribiose in the extracellular space. Laminarinase (extracellular), encoded by WP_078784656.1.
Subsystem: Laminarine Metabolism

- H+ + NADPH + 0.5 O2 => H2O + NADP+ in the cytosol. Mehler reaction (EC 1.6.3.2), encoded by WP_078783027.1.
Subsystem: Photosynthesis

- ATP + Deamino-NAD+ + L-Glutamine + H2O => AMP + L-Glutamate + H+ + NAD+ + Diphosphate in the cytosol. Nicotinate-mononucleotide adenylyltransferase (EC 6.3.5.1), encoded by WP_078783853.1.
- Phosphate + N Ribosylnicotinamide C11H15N2O5 <=> H+ + Nicotinamide + Alpha-D-Ribose 1-phosphate in the cytosol. Purine nucleoside phosphorylase (EC 2.4.2.1), encoded by WP_078783998.1.
Subsystem: NAD Metabolism

- ATP + H2O => ADP + H+ + Phosphate in the cytosol. Nucleoside-triphosphatase (ATP) (EC 3.6.4.9), encoded by WP_078783403.1 or WP_078783784.1 or WP_078784392.1.
- ATP + H2O => ADP + H+ + Phosphate in the cytosol. ATP maintenance requirement (EC 3.6.1.15, 3.6.1.3, 3.6.1.5), spontaneous (no gene).
Subsystem: Biomass and maintenance functions

- 5 H+ + Nitrite + 2 Ferredoxin (reduced form 4:2) => H2O + 2 Ferredoxin (oxidized form 4:2) + Hydroxylamine in the cytosol. Nitrite Reductase (hydroxylamine forming), no gene assigned.
Subsystem: Nitrate Reduction Pathway

- N2-Acetyl-L-ornithine + L-Glutamate <=> N-Acetyl-L-glutamate + L Ornithine in the cytosol. Ornithine transacetylase (EC 2.3.1.35), no gene assigned.
- Carbamoyl phosphate + L Ornithine <=> L-Citrulline + H+ + Phosphate in the cytosol. Ornithine carbamoyltransferase (EC 2.1.3.3), no gene assigned.
Subsystem: Amino acids and related molecules

- H2O + 3'-Phosphoadenylyl sulfate => 2 H+ + Adenosine 3',5'-bisphosphate + Sulfate in the cytosol. PAPSSH (EC 3.6.2.2), no gene assigned.
Subsystem: Sulfur metabolism

- ATP + Bicarbonate + Pyruvate => ADP + H+ + Oxaloacetate + Phosphate in the cytosol. Pyruvate carboxylase (EC 6.4.1.1), encoded by WP_078783769.1.
Subsystem: TCA cycle

- ATP + Bicarbonate + Propanoyl-CoA => ADP + H+ + (S)-Methylmalonyl-CoA + Phosphate in the cytosol. Propionyl-CoA carboxylase (EC 6.4.1.3), encoded by WP_078783767.1.
Subsystem: Propanoate metabolism

- ATP + Phosphate + Pyruvate => AMP + H+ + Phosphoenolpyruvate + Diphosphate in the cytosol. Pyruvate,phosphate dikinase. (EC 2.7.9.1), encoded by WP_078783517.1.
Subsystem: Central Metabolism

- ATP + Diphosphate => ADP + Inorganic triphosphate in the cytosol. Polyphosphate kinase, encoded by WP_078784108.1.
Subsystem: Respiration

- ATP + 2-(Formamido)-N1-(5-phospho-D-ribosyl)acetamidine => ADP + 5-amino-1-(5-phospho-D-ribosyl)imidazole + H+ + Phosphate in the cytosol. Phosphoribosylaminoimidazole synthetase (EC 6.3.3.1), encoded by WP_078784159.1.
- 2 H2O + O2 + Urate => Allantoin + CO2 + Hydrogen peroxide in the cytosol. Uricase (EC 1.7.3.3), no gene assigned.
Subsystem: Nucleotides and nucleic acids

- ATP + Alpha-D-Ribose 5-phosphate <=> AMP + H+ + 5-Phospho-alpha-D-ribose 1-diphosphate in the cytosol. Phosphoribosylpyrophosphate synthetase (EC 2.7.6.1), encoded by WP_078783590.1.
Subsystem: Histidine metabolism

- 399 H2O + Pullulan (n=1200 repeat units, alpha-1,4 and alph-1,6 bounds) => 400 Maltotriose in the extracellular space. Pullulane hydrolysis by alpha-1,6 pullulanase and ?, encoded by WP_078783312.1.
Subsystem: Starch metabolism

- O2 + Pyridoxine => Hydrogen peroxide + Pyridoxal in the cytosol. Pyridoxine oxidase (EC 1.4.3.5), encoded by WP_078785070.1.
Subsystem: Vitamin B6 metabolism

- H2O + Raffinose => D-Fructose + Melibiose in the cytosol. Raffinose hydrolyzing enzyme (EC 3.2.1.26), encoded by WP_078784744.1.
Subsystem: Raffinose Metabolism

- H2O + Raffinose => D-Fructose + Melibiose in the periplasm. Raffinose hydrolase (EC 3.2.1.26), encoded by WP_078784744.1.
Subsystem: Alternate Carbon source

- H+ [extracellular space] + D-Sorbitol [extracellular space] => H+ [cytosol] + D-Sorbitol [cytosol]. D sorbitol transport in via proton symport, encoded by WP_078783977.1.
Subsystem: Secondary transporters

- Isochorismate + Succinic semialdehyde => 2-Succinyl-6-hydroxy-2,4-cyclohexadiene-1-carboxylate + Pyruvate in the cytosol. SHCHCS, no gene assigned.
Subsystem: Cofactor Metabolism

- D-Fructose 6-phosphate + UDPglucose => H+ + Sucrose 6-phosphate + UDP in the cytosol. Sucrose phosphate synthase (EC 2.4.1.14), no gene assigned.
Subsystem: Glycogen and sucrose metabolism

- Glyoxylate + L-Serine <=> Glycine + Hydroxypyruvate in the cytosol. Serine-glyoxilate aminotransferase (EC 2.6.1.45), no gene assigned.
Subsystem: Glyoxylate and dicarboxylate metabolism

- ATP [cytosol] + H2O [cytosol] + Succinate [extracellular space] => ADP [cytosol] + H+ [cytosol] + Phosphate [cytosol] + Succinate [cytosol]. Succinate transport via ABC system, encoded by ACDE48_RS07915 [WP_078784727_1].
Subsystem: SUCC transport

- H2O + Thiamin => 4-Amino-5-hydroxymethyl-2-methylpyrimidine + 4-Methyl-5-(2-hydroxyethyl)-thiazole + H+ in the cytosol. Thiaminase (EC 3.5.99.2), no gene assigned.
Subsystem: Thiamine metabolism

- 2-Oxoglutarate + L-Tryptophan <=> L-Glutamate + Indolepyruvate in the cytosol. Tryptophan transaminase (EC 2.6.1.27), encoded by WP_078784643.1.
Subsystem: Tryptophan metabolism

- H2O + UDP-N-acetyl-D-glucosamine => N-Acetyl-D-mannosamine + H+ + UDP in the cytosol. UDP-N-acetyl-D-glucosamine 2-epimerase (Hydrolysis) (EC 5.1.3.7), encoded by wecB [WP_078784216_1].
Subsystem: Aminosugar metabolism

- 2 H+ + H2O + Urea => CO2 + 2 Ammonium in the cytosol. Urease (EC 3.5.1.5), no gene assigned.
Subsystem: UREA CYCLE

- 2 H2O + Xylotriose <=> 3 D-Xylose in the cytosol. Exo-xylosidase, encoded by WP_078783954.1 or WP_078784734.1.
- H2O + Xylobiose <=> 2 D-Xylose in the cytosol. Exo-xylosidase, encoded by WP_078783954.1 or WP_078784734.1.
Subsystem: Xylan Metabolism